AGORA2 Enterococcus faecium 7330614 1: Galactose metabolism
Organism: Enterococcus faecium 7330614 1
7 reactions and 9 genes.

- H2O + Lactose => D-Galactose + D-glucose in the cytosol. b-galactosidase (EC 3.2.1.23), encoded by SEG_RS09625 or SEG_RS09620.
- ATP + D-Galactose => ADP + D-galactopyranose 1-phosphate + H+ in the cytosol. Galactokinase (EC 2.7.1.6), encoded by SEG_RS12570.
- D-galactopyranose 1-phosphate + H+ + UTP <=> Diphosphate + UDP-D-galactose(2-) in the cytosol. Galactose-1-Phosphate Uridylyltransferase (EC 2.7.7.10, 2.7.7.64), encoded by SEG_RS10125.
- UDPglucose <=> UDP-D-galactose(2-) in the cytosol. UDPglucose 4-Epimerase (EC 5.1.3.2), encoded by SEG_RS06540 or SEG_RS10130.
- D-galactopyranose 1-phosphate + UDPglucose <=> D-Glucose 1-phosphate + UDP-D-galactose(2-) in the cytosol. UDPglucose-Hexose-1-Phosphate Uridylyltransferase (EC 2.7.7.12), no gene assigned.
- D-Glucose 1-phosphate + H+ + UTP <=> Diphosphate + UDPglucose in the cytosol. UTP-Glucose-1-Phosphate Uridylyltransferase (EC 2.7.7.9), encoded by SEG_RS11015 or SEG_RS12845.
- D-Tagatose 1,6-biphosphate <=> Dihydroxyacetone phosphate + Glyceraldehyde 3-phosphate in the cytosol. Tagatose-bisphosphate aldolase (EC 4.1.2.40), encoded by SEG_RS10755.